One subsystem of The Consensus Genome-Scale Metabolic Model of Kluyveromyces marxianus (LabFisUFV/KmarxianusEthanol), a genome-scale metabolic model of Kluyveromyces marxianus: 6 reactions and 2 genes.

- 3-hydroxy-OPC8-CoA ⇌ H2O + trans-2-enoyl-OPC8-CoA in the cytoplasm. 3-hydroxy-OPC8-CoA[c]<=>H2O[c]+trans-2-enoyl-OPC8-CoA[c] (EC 4.2.1.17, 4.2.1.74), encoded by FOX2 [KLMA_70426].
- 3-hydroxy-OPC8-CoA + NAD ⇌ 3-oxo-OPC8-CoA + H+ + NADH in the cytoplasm. 3-hydroxy-OPC8-CoA[c]+NAD[c]<=>3-oxo-OPC8-CoA[c]+H+[c]+NADH[c] (EC 1.1.1.35, 1.1.1.211), encoded by FOX2 [KLMA_70426] or KLMA_30357.
- 3-hydroxy-OPC6-CoA ⇌ H2O + trans-2-enoyl-OPC6-CoA in the cytoplasm. 3-hydroxy-OPC6-CoA[c]<=>H2O[c]+trans-2-enoyl-OPC6-CoA[c] (EC 4.2.1.17, 4.2.1.74), encoded by FOX2 [KLMA_70426].
- 3-hydroxy-OPC6-CoA + NAD ⇌ 3-oxo-OPC6-CoA + H+ + NADH in the cytoplasm. 3-hydroxy-OPC6-CoA[c]+NAD[c]<=>3-oxo-OPC6-CoA[c]+H+[c]+NADH[c] (EC 1.1.1.35, 1.1.1.211), encoded by FOX2 [KLMA_70426] or KLMA_30357.
- 3-hydroxy-OPC4-CoA ⇌ H2O + trans-2-enoyl-OPC4-CoA in the cytoplasm. 3-hydroxy-OPC4-CoA[c]<=>H2O[c]+trans-2-enoyl-OPC4-CoA[c] (EC 4.2.1.17, 4.2.1.74), encoded by FOX2 [KLMA_70426].
- 3-hydroxy-OPC4-CoA + NAD ⇌ 3-oxo-OPC4-CoA + H+ + NADH in the cytoplasm. 3-hydroxy-OPC4-CoA[c]+NAD[c]<=>3-oxo-OPC4-CoA[c]+H+[c]+NADH[c] (EC 1.1.1.35, 1.1.1.211), encoded by FOX2 [KLMA_70426] or KLMA_30357.

Subsystem: alpha-Linolenic acid metabolism